Cardiolipin Biosynthesis CL(8:0/10:0/a-17:0/i-21:0) (SMP0306470)

Organism: Mus musculus
Category: Metabolite Pathway / Metabolic

Description:
Cardiolipin (CL) is an important component of the inner mitochondrial membrane where it constitutes about 20% of the total lipid composition. It is essential for the optimal function of numerous enzymes that are involved in mitochondrial energy metabolism (Wikipedia). Cardiolipin biosynthesis occurs mainly in the mitochondria, but there also exists an alternative synthesis route for CDP-diacylglycerol that takes place in the endoplasmic reticulum. This second route may supplement this pathway. All membrane-localized enzymes are coloured dark green in the image. First, dihydroxyacetone phosphate (or glycerone phosphate) from glycolysis is used by the cytosolic enzyme glycerol-3-phosphate dehydrogenase [NAD(+)] to synthesize sn-glycerol 3-phosphate. Second, the mitochondrial outer membrane enzyme glycerol-3-phosphate acyltransferase esterifies an acyl-group to the sn-1 position of sn-glycerol 3-phosphate to form 1-acyl-sn-glycerol 3-phosphate (lysophosphatidic acid or LPA). Third, the enzyme 1-acyl-sn-glycerol-3-phosphate acyltransferase converts LPA into phosphatidic acid (PA or 1,2-diacyl-sn-glycerol 3-phosphate) by esterifying an acyl-group to the sn-2 position of the glycerol backbone. PA is then transferred to the inner mitochondrial membrane to continue cardiolipin synthesis. Fourth, magnesium-dependent phosphatidate cytidylyltransferase catalyzes the conversion of PA into CDP-diacylglycerol. Fifth, CDP-diacylglycerol--glycerol-3-phosphate 3-phosphatidyltransferase synthesizes phosphatidylglycerophosphate (PGP). Sixth, phosphatidylglycerophosphatase and protein-tyrosine phosphatase dephosphorylates PGP to form phosphatidylglycerol (PG). Last, cardiolipin synthase catalyzes the synthesis of cardiolipin by transferring a phosphatidyl group from a second CDP-diacylglycerol to PG. It requires a divalent metal cation cofactor.

References:
PMID 3027100, PMID 3755721, PMID 3015943, PMID 1721057, PMID 16682971, PMID 16141072